One subsystem of bg11-EX_photon_e:478.046-control_6h_30Context_Model (extrevaro/e-merlin), a genome-scale metabolic model of an organism or community that the file does not name: 10 reactions and 11 genes.
The model file names no subsystems; reactions are grouped by the subsystem or pathway that their identifiers have in BiGG, VMH, KEGG or MetaCyc, so a group may be only a fragment of its pathway.

1. Aldehyde dehydrogenase (acetaldehyde, NAD), EC 1.2.1.3, 1.2.1.5
   H2O + Nicotinamide adenine dinucleotide + Acetaldehyde <-> 2 H+ + Nicotinamide adenine dinucleotide - reduced + Acetate  (cytosol)
   Genes: SGL_RS15360

2. Hexokinase (D-fructose:ATP), EC 2.7.1.1, 2.7.1.4
   ATP C10H12N5O13P3 + D-Fructose -> ADP C10H12N5O10P2 + H+ + D-Fructose 6-phosphate  (cytosol)
   Genes: SGL_RS06955

3. Mannose-6-phosphate isomerase, EC 5.3.1.8
   D-Mannose 6-phosphate <-> D-Fructose 6-phosphate  (cytosol)
   Genes: SGL_RS14110

4. Lacaldehyde reductase (S-propane-1,2-diol forming), EC 1.1.1.77
   H+ + Nicotinamide adenine dinucleotide - reduced + L-Lactaldehyde <-> Nicotinamide adenine dinucleotide + (S)-Propane-1,2-diol  (cytosol)
   Genes: SGL_RS15360

5. Phosphopentomutase, EC 5.4.2, 5.4.2.2, 5.4.2.7
   Alpha-D-Ribose 1-phosphate <-> Alpha-D-Ribose 5-phosphate  (cytosol)
   Genes: SGL_RS07655

6. Phosphofructokinase, EC 2.7.1.11, 2.7.1.144, 2.7.1.56
   ATP C10H12N5O13P3 + D-Tagatose 6-phosphate -> ADP C10H12N5O10P2 + H+ + D-Tagatose 1,6-biphosphate  (cytosol)
   Genes: SGL_RS03255

7. Phosphoglucomutase, EC 5.4.2.2, 5.4.2.5, 5.4.2.8
   D-Glucose 1-phosphate <-> D-Glucose 6-phosphate  (cytosol)
   Genes: SGL_RS17740

8. Tartronate semialdehyde reductase, EC 1.1.1, 1.1.1.60
   H+ + Nicotinamide adenine dinucleotide - reduced + 2-Hydroxy-3-oxopropanoate <-> Nicotinamide adenine dinucleotide + (R)-Glycerate  (cytosol)
   Genes: SGL_RS13640

9. Phosphoglycolate phosphatase, EC 3.1.3.18
   H2O + 2-Phosphoglycolate -> Phosphate + Glycolate C2H3O3  (cytosol)
   Genes: SGL_RS04365 or SGL_RS06975 or SGL_RS18055

10. UDPglucose 4-epimerase, EC 5.1.3.2
   UDPglucose <-> UDPgalactose  (cytosol)
   Genes: SGL_RS08980

Subsystem: Alternate Carbon Metabolism